partial TCA cycle (obligate autotrophs) in an organism or community that the file does not name
Subsystem of filtered-Reactions.tbl (DriesClose/Validation-PaRMMoSaHN), a genome-scale metabolic model of an organism or community that the file does not name. It holds 13 reactions and 4 genes.

1. citrate hydroxymutase, EC 4.2.1.3, 4.2.1.4
   Citrate ⇌ Isocitrate  (cytosol)
   Genes: NOEMGP_00490 or NOEMGP_01900

2. isocitrate hydro-lyase (cis-aconitate-forming), EC 4.2.1.3, 4.2.1.4
   Isocitrate ⇌ H2O + cis-Aconitate  (cytosol)
   Genes: NOEMGP_00490 or NOEMGP_01900

3. citrate hydro-lyase (cis-aconitate-forming), EC 4.2.1.3, 4.2.1.4
   Citrate ⇌ H2O + cis-Aconitate  (cytosol)
   Genes: NOEMGP_00490 or NOEMGP_01900

4. isocitrate hydro-lyase (cis-aconitate-forming), EC 4.2.1.3, 4.2.1.4
   D-threo-Isocitric acid ⇌ H2O + cis-Aconitate  (cytosol)
   Genes: NOEMGP_00490 or NOEMGP_01900

5. isocitrate hydro-lyase (cis-aconitate-forming), EC 4.2.1.3, 4.2.1.4
   D-erythro-Isocitric acid ⇌ H2O + cis-Aconitate  (cytosol)
   Genes: NOEMGP_00490 or NOEMGP_01900

6. citrate hydroxymutase, EC 4.2.1.3, 4.2.1.4
   Citrate ⇌ D-threo-Isocitric acid  (cytosol)
   Genes: NOEMGP_00490 or NOEMGP_01900

7. citrate hydroxymutase, EC 4.2.1.3, 4.2.1.4
   Citrate ⇌ D-erythro-Isocitric acid  (cytosol)
   Genes: NOEMGP_00490 or NOEMGP_01900

8. fumarate reductase, EC 1.3.5.1
   Fumarate + Menaquinol 8 → Succinate + Menaquinone 8  (cytosol)
   Genes: NOEMGP_18235 or NOEMGP_18240

9. fumarate reductase complex (i.e. FRD, involved in anaerobic respiration, repressed in aerobic respiration), EC 1.3.5.1
   Succinate + Ubiquinone-8 → Fumarate + Ubiquinol-8  (cytosol)
   Genes: NOEMGP_18235 or NOEMGP_18240

10. fumarate reductase, EC 1.3.5.1
   Fumarate + 2-Demethylmenaquinol 8 → Succinate + 2-Demethylmenaquinone 8  (cytosol)
   Genes: NOEMGP_18235 or NOEMGP_18240

11. Succinic dehydrogenase, EC 1.3.5.1
   Succinate + Ubiquinone-6 → Fumarate + Ubiquinol-6  (cytosol)
   Genes: NOEMGP_18235 or NOEMGP_18240

12. succinate dehydrogenase (menaquinol 7:0 proton), EC 1.3.5.1
   Fumarate [cytosol] + mql7 [extracellular space] ⇌ Succinate [cytosol] + Menaquinone 7 [extracellular space]
   Genes: NOEMGP_18235 or NOEMGP_18240

13. succinate dehydrogenase (methylmenaquinol 7: 0proton), EC 1.3.5.1
   Fumarate [cytosol] + methymenaquinol 7 [extracellular space] → Succinate [cytosol] + methylmenaquinone 7 [extracellular space]
   Genes: NOEMGP_18235 or NOEMGP_18240